bin_101 (msysbio/microbetag), a genome-scale metabolic model of an organism or community that the file does not name: subsystems with one or two reactions
The model file names no subsystems; reactions are grouped by the subsystem or pathway that their identifiers have in BiGG, VMH, KEGG or MetaCyc, so a group may be only a fragment of its pathway.

- (R)-Propane-1,2-diol -> H2O + Propanal in the cytosol. R Propane 1 2 diol dehydratase, no gene assigned.
- Coenzyme A + Nicotinamide adenine dinucleotide + Propanal -> H+ + Nicotinamide adenine dinucleotide - reduced + Propanoyl-CoA in the cytosol. Methylmalonate-semialdehyde dehydrogenase (propanol) (EC 1.2.1.87), encoded by c_000000004018_31065_32534__.
Subsystem: 1 2 Propanediol Catabolism

- 2-Dehydropantoate <-> 3-Methyl-2-oxobutanoate + Formaldehyde in the cytosol. 2-dehydropantoate formaldehyde-lyase (3-methyl-2-oxobutanoate-forming) (EC 2.1.2.11, 4.1.2.12), encoded by c_000000224367_279_1121__.
Subsystem: Pantothenate and CoA biosynthesis

- 2-Oxoglutarate + Beta-Alanine <-> L-Glutamate + Malonate semialdehyde in the cytosol. 3-Aminopropanoate 2-oxoglutarate aminotransferase, encoded by c_000000105961_256_1599__.
- Pyruvate + L-Serine -> L-Alanine + Hydroxypyruvate in the cytosol. Serine-pyruvate aminotransferase (EC 2.6.1.51), encoded by c_000000020817_1_918__.
Subsystem: Alanine, aspartate and glutamate metabolism

- 3-Oxoadipate + Succinyl-CoA -> 3-Oxoadipyl-CoA + Succinate in the cytosol. 3-oxoadipate CoA-transferase (EC 2.8.3.6), no gene assigned.
Subsystem: Aromatic Compounds Degradation, B Ketoadipate pathway

- Coenzyme A + 3-Oxoadipyl-CoA -> Acetyl-CoA + Succinyl-CoA in the cytosol. 3-oxoadipyl-CoA thiolase (EC 2.3.1.16, 2.3.1.174), encoded by c_000000070894_893_2176__.
Subsystem: Benzoate degradation

- 4-Hydroxy-benzyl alcohol + Nicotinamide adenine dinucleotide <-> 4-Hydroxybenzaldehyde + H+ + Nicotinamide adenine dinucleotide - reduced in the cytosol. 4 hydroxy benzyl alcohol dehydrogenase, no gene assigned.
Subsystem: Cofactor and Prosthetic Group Biosynthesis, Thiamine Metabolism

- Acetate + ATP -> Acetyl adenylate + Diphosphate in the cytosol. Acetate CoA ligase AMP-forming, encoded by c_000000005852_27179_28771__.
- Acetyl adenylate + Coenzyme A <-> Acetyl-CoA + AMP in the cytosol. Acetyl adenylate CoA ligase AMP-forming, encoded by c_000000005852_27179_28771__.
Subsystem: Carbohydrate Metabolism

- Acetoacetyl-CoA + H+ + Nicotinamide adenine dinucleotide phosphate - reduced <-> (R)-3-Hydroxybutyryl-CoA + Nicotinamide adenine dinucleotide phosphate in the cytosol. Acetoacetyl CoA reductase (EC 1.1.1.36), no gene assigned.
Subsystem: PHB byosynthesis

- Nicotinamide adenine dinucleotide + Tetradecanoyl-CoA (n-C14:0CoA) <-> H+ + Nicotinamide adenine dinucleotide - reduced + Trans-Tetradec-2-enoyl-CoA in the cytosol. Acyl-CoA dehydrogenase (tetradecanoyl-CoA) (EC 1.3.99.3), no gene assigned.
- (S)-3-Hydroxybutanoyl-CoA + 4 H+ -> Crotonyl-CoA + H2O in the cytosol. HBCH, encoded by c_000000070894_103_876__.
Subsystem: Fatty Acid Degradation

- R Acetoin + Coenzyme A + Nicotinamide adenine dinucleotide -> Acetaldehyde + Acetyl-CoA + H+ + Nicotinamide adenine dinucleotide - reduced in the cytosol. Acetoin dehydrogenase, encoded by c_000000020401_4523_5650__.
Subsystem: Alternate Carbon, Butanediol Metabolism

- 5-amino-1-(5-phospho-D-ribosyl)imidazole + CO2 <-> 5-amino-1-(5-phospho-D-ribosyl)imidazole-4-carboxylate + H+ in the cytosol. Phosphoribosylaminoimidazole carboxylase (EC 4.1.1.21), encoded by c_000000001810_27167_27664__.
Subsystem: IMP Biosynthesis

- Glycine + H+ + Succinyl-CoA <-> 5-Amino-4-oxopentanoate + CO2 + Coenzyme A in the cytosol. ALAS, no gene assigned.
- Glycine + H+ + Lipoylprotein S2X -> S Aminomethyldihydrolipoylprotein CH6NS2X + CO2 in the cytosol. Glycine-cleavage complex (EC 1.4.4.2), encoded by (c_000000002415_8441_9886__ and c_000000002415_9888_11228__) or (c_000000002415_9888_11228__ and c_000000005852_19913_20290__).
Subsystem: Glycine, serine and threonine metabolism

- 2-Oxoglutarate + D-Alanine <-> D-Glutamate + Pyruvate in the cytosol. D-alanine transaminase (EC 2.6.1.21), encoded by c_000000016235_4756_5733__.
- 3-Methyl-2-oxobutanoate + Coenzyme A + Oxidized ferredoxin -> CO2 + Reduced ferredoxin + H+ + Isobutyryl-CoA in the cytosol. VOR2bE, encoded by c_000000019362_17265_18320__.
Subsystem: Stickland Reaction

- H+ + Methylglyoxal + Nicotinamide adenine dinucleotide phosphate - reduced -> Acetol cytosol + Nicotinamide adenine dinucleotide phosphate in the cytosol. Aldose reductase (methylglyoxal) (EC 1.1.1.-), no gene assigned.
- H+ + Methylglyoxal + Nicotinamide adenine dinucleotide - reduced -> D-Lactaldehyde + Nicotinamide adenine dinucleotide in the cytosol. D-Lactaldehyde:NAD+ 1-oxidoreductase (EC 1.1.1.78, 1.1.1.79), encoded by c_000000006615_14654_15772__.
Subsystem: Methylglyoxal Metabolism

- Acetamide + H2O -> Acetate + Ammonium in the cytosol. Amidase (EC 3.5.1.4), encoded by c_000000004953_56022_56791__.
Subsystem: Other Amino Acid Metabolism

- Cellobiose + H2O -> 2 D-Glucose in the periplasm. Beta glucosidase  periplasmic, no gene assigned.
Subsystem: Cell Envelope Biosynthesis, Cellulose Metabolism

- 3-Ureidoisobutyrate + H2O + 2 H+ -> L-3-Amino-isobutanoate + CO2 + Ammonium in the cytosol. Beta ureidopropionase, encoded by c_000000004953_52515_53780__.
Subsystem: Alternate Carbon and Nitrogen source, Nucleotide Metabolism

- Choline + Flavin adenine dinucleotide oxidized -> Betaine aldehyde + Flavin adenine dinucleotide reduced in the cytosol. Choline dehydrogenase  FAD dependent (EC 1.1.99.1), encoded by c_000000003999_18016_19197__.
Subsystem: Other function

- ATP [cytosol] + Chloramphenicol [cytosol] + H2O [cytosol] -> ADP [cytosol] + Chloramphenicol [extracellular space] + H+ [cytosol] + Phosphate [cytosol]. Chloramphenicol extrusion via ABC system, encoded by c_000000033975_15468_16298__.
- ATP [cytosol] + H2O [cytosol] + Phenylethyl alcohol [cytosol] -> ADP [cytosol] + H+ [cytosol] + Phenylethyl alcohol [extracellular space] + Phosphate [cytosol]. Phenylethanol extrusiont via ABC system, encoded by c_000000033975_15468_16298__.
Subsystem: Transport, solvent extrusion

- 2,3-Dihydrodipicolinate + H+ + Nicotinamide adenine dinucleotide - reduced -> Nicotinamide adenine dinucleotide + 2,3,4,5-Tetrahydrodipicolinate in the cytosol. Dihydrodipicolinate reductase (NADH) reversible (EC 1.3.1.26), no gene assigned.
Subsystem: Lysine biosynthesis

- GTP + 3 H2O -> 2 5 Diamino 6 hydroxy 4 5 phosphoribosylamino pyrimidine + Formate + 2 H+ + Diphosphate in the cytosol. GTP cyclohydrolase II, encoded by c_000000001810_3342_4550__.
- 2 5 Diamino 6 hydroxy 4 5 phosphoribosylamino pyrimidine + H2O + H+ -> 5-Amino-6-(5'-phosphoribosylamino)uracil + Ammonium in the cytosol. Diaminohydroxyphosphoribosylaminopyrimidine deaminase, encoded by c_000000005333_34133_35224__.
Subsystem: Riboflavin metabolism

- L-Cysteine <-> D-Cysteine in the cytosol. Cysteine racemase, no gene assigned.
Subsystem: Alternate Carbon and Nitrogen source, D Amino acids Metabolism

- Farnesyl diphosphate + 7 Isopentenyl diphosphate -> All trans Decaprenyl diphosphate + 7 Diphosphate in the cytosol. Decaprenyl synthase (EC 2.5.1.91), encoded by c_000000011028_7172_7927__.
- All trans Decaprenyl diphosphate + Isopentenyl diphosphate + H+ -> Diphosphate + Undecaprenyl diphosphate in the cytosol. Undecaprenyl-diphosphate synthase, encoded by c_000000011028_7172_7927__.
Subsystem: Polyprenyl Metabolism

- Flavin adenine dinucleotide reduced + Menaquinone 8 -> Flavin adenine dinucleotide oxidized + Menaquinol 8 in the cytosol. Menaquinone:FAD oxidoreductase, encoded by c_000000065847_9300_10586__ or (c_000000065847_9300_10586__ and c_000000113744_6195_6989__).
- Hydrogen [cytosol] + 2 H+ [cytosol] + Menaquinone 8 [cytosol] -> 2 H+ [extracellular space] + Menaquinol 8 [cytosol]. Hydrogenase (menaquinone8: 2 protons), encoded by c_000000020817_12803_13831__.
Subsystem: Energy Metabolism

- 2 Formaldehyde + H2O -> Formate + H+ + Methanol in the cytosol. Formaldehyde dismutase, no gene assigned.
Subsystem: Formaldehyde Metabolism

- Farnesyl diphosphate + Isopentenyl diphosphate -> Geranylgeranyl diphosphate + Diphosphate in the cytosol. Farnesyltranstransferase (EC 2.5.1.29), encoded by c_000000006615_39227_40249__.
Subsystem: Cholesterol metabolism

- S Aminomethyldihydrolipoylprotein CH6NS2X + 5,6,7,8-Tetrahydrofolate -> Dihydrolipolprotein H2S2X + 5,10-Methylenetetrahydrofolate + Ammonium in the cytosol. Glycine cleavage complex (EC 2.1.2.10), encoded by c_000000002415_9888_11228__.
- Reduced ferredoxin + 3 H+ + 5,10-Methylenetetrahydrofolate -> 5-Methyltetrahydrofolate + Oxidized ferredoxin in the cytosol. MRF, encoded by c_000000019513_10009_10887__.
Subsystem: One carbon pool by folate

- ATP + Coenzyme A + Glutarate -> ADP + Glutaryl-CoA mitochondria + Phosphate in the cytosol. Glutaryl-CoA synthetase (EC 6.2.1.6), encoded by c_000000005343_43755_44630__.
- Flavin adenine dinucleotide oxidized + Glutaryl-CoA mitochondria + H+ -> Crotonoyl-CoA + CO2 + Flavin adenine dinucleotide reduced in the cytosol. Glutaryl-CoA dehydrogenase (citosol) (EC 1.3.8.6, 1.3.99.7), no gene assigned.
Subsystem: Lysine metabolism

- D-Glutamate [extracellular space] + H+ [extracellular space] -> D-Glutamate [cytosol] + H+ [cytosol]. D glutamate transport in via proton symport, no gene assigned.
Subsystem: DGLU transport

- Glyoxylate + H+ + Nicotinamide adenine dinucleotide phosphate - reduced -> Glycolate + Nicotinamide adenine dinucleotide phosphate in the cytosol. Glycolate dehydrogenase (NADP) (EC 1.1.1.79), encoded by c_000000009178_37638_38996__.
Subsystem: Glyoxylate Metabolism

- ATP + Glycerol -> ADP + Glycerol 3-phosphate + H+ in the cytosol. Glycerol kinase (reversible), encoded by c_000000143260_3205_4695__.
- H2O + Nicotinamide adenine dinucleotide <-> AMP + NMN + 2 H+ in the cytosol. NAD diphosphatase, peroxisomal, encoded by c_000000006513_1181_3256__.
Subsystem: Lipid Metabolism

- (R)-S-Lactoylglutathione <-> Reduced glutathione + Methylglyoxal in the cytosol. Glyoxalase I; Ni-dependent (EC 4.4.1.5), no gene assigned.
Subsystem: Calvin cycle/Pentose phosphate pathway

- Reduced glutathione + H2O -> Cys Gly + L-Glutamate in the cytosol. Glutathione hydralase (periplasmic) (EC 3.4.19.13), encoded by c_000000027420_15066_16667__.
Subsystem: Glutathione metabolism

- H+ + Nicotinamide adenine dinucleotide phosphate - reduced <-> Hydrogen + Nicotinamide adenine dinucleotide phosphate in the cytosol. Bidirectional [NiFe] Hydrogenase (EC 1.12.1.3, 1.12.1.5), encoded by c_000000005333_6729_8456__ and c_000000005333_8475_9017__ and c_000000005333_9038_10471__.
Subsystem: Hydrogen production

- 2 H+ + Hydroxylamine + Nicotinamide adenine dinucleotide - reduced <-> H2O + Nicotinamide adenine dinucleotide + Ammonium in the cytosol. Hydroxylamine reductase (EC 1.7.1.10, 1.7.99.1), encoded by c_000000003123_18854_20500__.
Subsystem: Nitrite metabolism

- All trans Hexaprenyl diphosphate + Isopentenyl diphosphate -> All-trans-Heptaprenyl diphosphate + Diphosphate in the cytosol. Trans-hexaprenyltranstransferase (EC 2.5.1.-), no gene assigned.
Subsystem: Teichoic acid biosynthesis

- 2-Hydroxyhepta-2-4-dienedioate <-> 2-Oxohept-3-ene-1,7-dioate in the cytosol. 2-hydroxyhepta-2,4-diene-1,7-dioate isomerase, encoded by c_000000034260_9395_10123__.
- 2-Oxohept-3-ene-1,7-dioate + H2O -> 2,4-Dihydroxyhept-2-enedioate in the cytosol. 2-oxo-hept-3-ene-1,7-dioate hydratase (EC 4.2.1.-), no gene assigned.
Subsystem: Tyrosine metabolism

- Isocitrate + Nicotinamide adenine dinucleotide <-> 2-Oxoglutarate + CO2 + Nicotinamide adenine dinucleotide - reduced in the cytosol. Isocitrate dehydrogenase (NAD) (EC 1.1.1.286, 1.1.1.41), encoded by c_000000004947_24791_25774__.
Subsystem: Citrate cycle (TCA cycle)

- (S)-2-Aceto-2-hydroxybutanoate -> (R)-3-Hydroxy-3-methyl-2-oxopentanoate in the cytosol. Ketol-acid reductoisomerase, encoded by c_000000004947_22201_23205__.
- (R)-3-Hydroxy-3-methyl-2-oxopentanoate + H+ + Nicotinamide adenine dinucleotide phosphate - reduced -> (R)-2,3-Dihydroxy-3-methylpentanoate + Nicotinamide adenine dinucleotide phosphate in the cytosol. Ketol-acid reductoisomerase, (R)-2,3-Dihydroxy-3-methylpentanoate forming, encoded by c_000000004947_22201_23205__.
Subsystem: Amino acid metabolism: Valine, Leucine and Isoleucine biosynthesis

- Acetyl-CoA + 20 H+ + 7 Malonyl CoA + 14 Nicotinamide adenine dinucleotide phosphate - reduced -> 7 CO2 + 8 Coenzyme A + 6 H2O + Hexadecanoate (n-C16:0) + 14 Nicotinamide adenine dinucleotide phosphate in the cytosol. B-ketoacyl synthetase (palmitate, n-C16:0) (EC 2.3.1.41, 2.3.1.85), encoded by c_000000013375_13536_14771__ or (c_000000013375_13536_14771__ and c_000000020401_14437_15165__) or (c_000000013109_20341_21117__ and c_000000013375_13536_14771__ and c_000000020401_14437_15165__).
Subsystem: Fatty acid elongation

- H+ [extracellular space] + Potassium [cytosol] -> H+ [cytosol] + Potassium [extracellular space]. Potassium transport out via proton antiport, encoded by c_000000001749_38072_39634__.
- Zinc [extracellular space] -> Zinc [cytosol]. Cation Diffusion Facilitator (Cdf) Tcdb:2.A.4.2.3, encoded by c_000000001749_72329_73138__.
Subsystem: Channel-type facilitator

- H2O + Mannotriose (beta-1,4) -> D-Mannose + Mannobiose (beta-1,4) in the cytosol. Mannase, no gene assigned.
- H2O + Mannobiose (beta-1,4) -> 2 D-Mannose in the cytosol. Mannase, no gene assigned.
Subsystem: Mannan Metabolism

- Coenzyme A + Malonate semialdehyde + Nicotinamide adenine dinucleotide -> Acetyl-CoA + CO2 + Nicotinamide adenine dinucleotide - reduced in the cytosol. Methylmalonate-semialdehyde dehydrogenase (malonic semialdehyde) (EC 1.2.1.18, 1.2.1.27), encoded by c_000000004018_31065_32534__.
Subsystem: Inositol Metabolism

- Coenzyme A + (S)-Methylmalonate semialdehyde + Nicotinamide adenine dinucleotide -> CO2 + Nicotinamide adenine dinucleotide - reduced + Propanoyl-CoA in the cytosol. (S)-Methylmalonate semialdehyde:NAD+ oxidoreductase (CoA-propanoylating) (EC 1.2.1.27), encoded by c_000000004018_31065_32534__.
- Flavin adenine dinucleotide oxidized + Propanoyl-CoA <-> Flavin adenine dinucleotide reduced + Propenoyl-CoA in the cytosol. PPNDH2, encoded by c_000000004018_31065_32534__.
Subsystem: Propanoate metabolism

- D-Mannitol + Nicotinamide adenine dinucleotide -> D-Fructose + H+ + Nicotinamide adenine dinucleotide - reduced in the cytosol. Mannitol dehydrogenase (fructose) (EC 1.1.1.11, 1.1.1.67), no gene assigned.
- D-Mannitol + Nicotinamide adenine dinucleotide <-> H+ + D-Mannose + Nicotinamide adenine dinucleotide - reduced in the cytosol. Mannitol dehydrogenase (EC 1.1.1.255), no gene assigned.
Subsystem: Mannitol Metabolism

- Flavin adenine dinucleotide reduced + H+ + 5,10-Methylenetetrahydrofolate -> 5-Methyltetrahydrofolate + Flavin adenine dinucleotide oxidized in the cytosol. 5,10-methylenetetrahydrofolate reductase (FADH2) (EC 1.7.99.5), encoded by c_000000019513_10009_10887__.
Subsystem: Vitamins and Cofactor Biosynthesis

- H+ + Nicotinate + 5-Phospho-alpha-D-ribose 1-diphosphate <-> Nicotinate D-ribonucleotide + Diphosphate in the cytosol. NAPRTase (rev) (EC 2.4.2.11), encoded by c_000000005852_7241_8290__.
Subsystem: Nicotinate and nicotinamide metabolism

- ATP + H2O -> ADP + H+ + Phosphate in the cytosol. Nucleoside-triphosphatase (ATP) (EC 3.6.1.15, 3.6.1.3, 3.6.1.5, 3.6.1.8, 3.6.3.1, 3.6.3.10, 3.6.3.11, 3.6.3.12, 3.6.3.14, 3.6.3.15, 3.6.3.16, 3.6.3.17, 3.6.3.18, 3.6.3.19, 3.6.3.2, 3.6.3.20, 3.6.3.21, 3.6.3.22, 3.6.3.23, 3.6.3.24, 3.6.3.25, 3.6.3.26, 3.6.3.27, 3.6.3.28, 3.6.3.29, 3.6.3.3, 3.6.3.30, 3.6.3.31, 3.6.3.32, 3.6.3.33, 3.6.3.34, 3.6.3.35, 3.6.3.36, 3.6.3.37, 3.6.3.38, 3.6.3.39, 3.6.3.4, 3.6.3.40, 3.6.3.41, 3.6.3.42, 3.6.3.43, 3.6.3.44, 3.6.3.46, 3.6.3.47, 3.6.3.48, 3.6.3.49, 3.6.3.5, 3.6.3.50, 3.6.3.51, 3.6.3.52, 3.6.3.53, 3.6.3.54, 3.6.3.6, 3.6.3.7, 3.6.3.8, 3.6.3.9, 3.6.4.1, 3.6.4.10, 3.6.4.11, 3.6.4.12, 3.6.4.13, 3.6.4.2, 3.6.4.3, 3.6.4.4, 3.6.4.5, 3.6.4.6, 3.6.4.7, 3.6.4.8, 3.6.4.9), encoded by c_000000007050_42468_44321__.
- ATP + H2O -> ADP + H+ + Phosphate in the cytosol. ATP maintenance requirement (EC 3.6.1.15, 3.6.1.3, 3.6.1.5), no gene assigned.
Subsystem: Biomass and maintenance functions

- 5-Carboxy-2-oxohept-3-enedioate + H+ -> 2-Hydroxyhepta-2-4-dienedioate + CO2 in the cytosol. OPET decarboxylase, encoded by c_000000034260_9395_10123__.
Subsystem: Aromatic Acid Breakdown

- All-trans-Heptaprenyl diphosphate + Isopentenyl diphosphate -> All-trans-Octaprenyl diphosphate + Diphosphate in the cytosol. R05611, no gene assigned.
Subsystem: Ubiquinone and other terpenoid-quinone biosynthesis

- 2-Oxoglutarate + Pyridoxamine 5'-phosphate -> D-Glutamate + Pyridoxal 5'-phosphate in the cytosol. P52O, no gene assigned.
Subsystem: Vitamin B6 metabolism

- Coenzyme A + FMN C17H19N4O9P + H+ + Pyruvate -> Acetyl-CoA + CO2 + Reduced FMN in the cytosol. PDH2, encoded by c_000000001810_17202_18128__.
Subsystem: Glycolysis

- H+ + Lipoamide + Pyruvate -> S-Acetyldihydrolipoamide + CO2 in the cytosol. Pyruvate dehydrogenase (lipoamide) (EC 1.2.4.1), no gene assigned.
- S-Acetyldihydrolipoamide + Coenzyme A <-> Acetyl-CoA + Dihydrolipoamide in the cytosol. Pyruvate dehydrogenase (dihydrolipoamide) reversible (EC 2.3.1.12, 2.3.1.168), no gene assigned.
Subsystem: Gluconeogenesis

- D-4'-Phosphopantothenate + ATP + L-Cysteine -> N-((R)-4-Phosphopantothenoyl)-L-cysteine + AMP + H+ + Diphosphate in the cytosol. 4'-Phosphopantothenate:L-cysteine ligase (EC 6.3.2.5), encoded by c_000000003999_27291_28508__.
Subsystem: CoA Biosynthesis

- ATP + Glycine + 5-Phospho-beta-D-ribosylamine <-> ADP + N1-(5-Phospho-D-ribosyl)glycinamide + H+ + Phosphate in the cytosol. Phosphoribosylamine---glycine ligase (EC 6.3.4.13), encoded by c_000000002415_75752_77050__.
Subsystem: Purine metabolism (De novo)

- Alpha-D-Ribose 5-phosphate + Uracil -> H2O + Pseudouridine 5 phosphate in the cytosol. Pseudouridylate synthase, no gene assigned.
Subsystem: Translation

- H2O + Raffinose -> D-Fructose + Melibiose in the cytosol. Raffinose hydrolyzing enzyme (EC 3.2.1.26), encoded by c_000000004947_49213_50649__.
Subsystem: Raffinose Metabolism

- H2O + Raffinose -> D-Fructose + Melibiose in the periplasm. Raffinose hydrolase (EC 3.2.1.26), encoded by c_000000004947_49213_50649__.
Subsystem: Alternate Carbon source

- 6 Reduced ferredoxin + 8 H+ + Sulfite -> 6 Oxidized ferredoxin + 3 H2O + Hydrogen sulfide in the cytosol. MNXR84814, no gene assigned.
Subsystem: Redox Metabolism

- 6 Reduced ferredoxin + 8 H+ + Sulfite -> 6 Oxidized ferredoxin + 3 H2O + Hydrogen sulfide in the cytosol. Ferredoxin-sulfite reductase (EC 1.8.7.1), no gene assigned.
Subsystem: Sulfur Cysteine and methionine metabolism

- 2 Iron (Fe3+) + Nicotinamide adenine dinucleotide - reduced -> 2 Fe2+ + H+ + Nicotinamide adenine dinucleotide in the cytosol. Transferrin: NAD+ oxidoreductase, no gene assigned.
Subsystem: Porphyrin and chlorophyll metabolism

- 2-Oxoglutarate + L-Tryptophan <-> L-Glutamate + Indolepyruvate in the cytosol. Tryptophan transaminase (EC 2.6.1.27), encoded by c_000000004018_7398_8525__ or c_000000004142_31376_32569__.
Subsystem: Tryptophan metabolism

- H2O + UDP-N-acetyl-D-glucosamine <-> N-Acetyl-D-mannosamine + H+ + UDP in the cytosol. UDP-N-acetyl-D-glucosamine 2-epimerase (Hydrolysis) (EC 3.2.1.183, 5.1.3.14, 5.1.3.7), encoded by c_000000005343_26486_27616__.
Subsystem: Aminosugar metabolism

- N-Acetyl-D-glucosamine 1-phosphate + UTP + H+ -> Diphosphate + UDP-N-acetyl-D-glucosamine in the cytosol. UDP-N-acetylglucosamine diphosphorylase, encoded by c_000000005852_18740_19747__.
- Phosphoenolpyruvate + UDP-N-acetyl-D-glucosamine -> Phosphate + UDP-N-acetyl-3-O-(1-carboxyvinyl)-D-glucosamine in the cytosol. UDP-N-acetylglucosamine 1-carboxyvinyltransferase, encoded by c_000000005333_39459_40724__.
Subsystem: Cell Wall/Membrane/Envelope Metabolism

- H+ + Nicotinamide adenine dinucleotide - reduced + UDP-N-acetyl-3-O-(1-carboxyvinyl)-D-glucosamine -> Nicotinamide adenine dinucleotide + UDP-N-acetylmuramate in the cytosol. UAGHD, encoded by c_000000001749_89991_90929__.
Subsystem: Amino sugar and nucleotide sugar metabolism